AGORA2 Escherichia coli KTE228: Geraniol degradation
Organism: Escherichia coli KTE228
4 reactions and 9 genes.

reaction | equation | compartment | EC | gene rule | PMID
geranyl-diphosphate diphosphate-lyase [(3R)-linalool-forming] | Geranyl diphosphate + Water <-> (3R)-Linalool + Diphosphate | cytosol | - | WP_001309396.1 or A17U_RS01140 | -
geranial:NAD+ oxidoreductase | Water + Nicotinamide adenine dinucleotide + trans-Citral <-> Geranic acid + 2 proton + Nicotinamide adenine dinucleotide - reduced | cytosol | - | A17U_RS11215 or WP_000799946.1 or WP_001289182.1 | -
3-hydroxy-5-methylhex-4-enoyl-CoA:NAD+ oxidoreductase | 3-Hydroxy-5-methylhex-4-enoyl-CoA + Nicotinamide adenine dinucleotide <-> 5-Methyl-3-oxo-4-hexenoyl-CoA + proton + Nicotinamide adenine dinucleotide - reduced | cytosol | - | A17U_RS17065 or A17U_RS08950 | -
3-hydroxy-3-(4-methylpent-3-en-1-yl)glutaryl-CoA acetate-lyase | 3-Hydroxy-3-(4-methylpent-3-en-1-yl)glutaryl-CoA <-> 7-Methyl-3-oxo-6-octenoyl-CoA + Acetate | cytosol | - | WP_000224714.1 or A17U_RS12165 | -